Tyrosine metabolism in Streptococcus pneumoniae GA47794
Subsystem of AGORA2 Streptococcus pneumoniae GA47794, a genome-scale metabolic model of Streptococcus pneumoniae GA47794, version 2.01. It holds 3 reactions and 4 genes.

1. prephenate dehydrogenase (PPND), EC 1.3.1.12
   NAD+ + Prephenate -> 3-(4-hydroxyphenyl)pyruvate + CO2 + NADH  (cytosol)
   Genes: 760848.3.1278_15.peg
   MetaNetX MNXR4402

2. Tyrosine Transaminase (TYRTA), EC 2.6.1.1, 2.6.1.5, 2.6.1.57, 2.6.1.9
   2-Oxoglutarate + L-tyrosine <-> 3-(4-hydroxyphenyl)pyruvate + L-glutamate  (cytosol)
   Genes: 760848.3.1431_21.peg or 760848.3.20_18.peg
   KEGG R00734; MetaNetX MNXR105000

3. PrephenateNADP+ oxidoreductase(decarboxylating) (PPND2), EC 1.3.1.13
   NADP+ + Prephenate -> 3-(4-hydroxyphenyl)pyruvate + CO2 + NADPH  (cytosol)
   Genes: CN84_RS09325
   MetaNetX MNXR4403

Genes: 760848.3.1278_15.peg, CN84_RS09325, 760848.3.1431_21.peg, 760848.3.20_18.peg